One subsystem of AGORA2 Streptococcus pneumoniae 7533 05, a genome-scale metabolic model of Streptococcus pneumoniae 7533 05, version 2.01: 3 reactions.

1. beta-glucuronidase, hyaluronan degradation, EC 3.2.1.31
   H2O + hyaluronan -> D-glucuronate + hyaluronan degradation product 1  (extracellular space)

2. beta-N-acetylhexosaminidase, hyaluronan degradation, EC 3.2.1.52
   H2O + hyaluronan degradation product 1 -> N-acetyl-D-glucosamine + hyaluronan biosynthesis, precursor 1  (extracellular space)

3. beta-glucuronidase, hyaluronan degradation, EC 3.2.1.31
   2 H2O + hyaluronan biosynthesis, precursor 1 -> N-acetyl-D-glucosamine + D-glucuronate  (extracellular space)

Subsystem: Hyaluronan metabolism